AGORA2 Salmonella enterica subsp enterica serovar Mbandaka str 2009K 0807: Histidine metabolism
Organism: Salmonella enterica subsp enterica serovar Mbandaka str 2009K 0807
19 reactions and 24 genes.

- ATP + 5-Phospho-alpha-D-ribose 1-diphosphate => Diphosphate + 1-(5-Phosphoribosyl)-ATP in the cytosol. ATP phosphoribosyltransferase (EC 2.4.2.17), encoded by 1235459.3.3145_1.peg.
- H2O + 1-(5-Phosphoribosyl)-ATP => H+ + Diphosphate + 1-(5-Phosphoribosyl)-AMP in the cytosol. phosphoribosyl-ATP pyrophosphatase (EC 3.6.1.31), encoded by 1235459.3.3138_5_4.peg.
- H2O + 1-(5-Phosphoribosyl)-AMP => 1-(5-Phosphoribosyl)-5-[(5-phosphoribosylamino)methylideneamino]imidazole-4-carboxamide in the cytosol. phosphoribosyl-AMP cyclohydrolase (EC 3.5.4.19), encoded by 1235459.3.3138_5_4.peg.
- 1-(5-Phosphoribosyl)-5-[(5-phosphoribosylamino)methylideneamino]imidazole-4-carboxamide <=> 5-[(5-phospho-1-deoxyribulos-1-ylamino)methylideneamino]-1-(5-phosphoribosyl)imidazole-4-carboxamide in the cytosol. 1-(5-phosphoribosyl)-5-[(5-phosphoribosylamino)methylideneamino)imidazole-4-carboxamide isomerase (EC 5.3.1.16), encoded by 1235459.3.3140_6.peg.
- L-glutamine + 5-[(5-phospho-1-deoxyribulos-1-ylamino)methylideneamino]-1-(5-phosphoribosyl)imidazole-4-carboxamide => 5-Amino-1-(5-Phospho-D-ribosyl)imidazole-4-carboxamide + D-erythro-1-(Imidazol-4-yl)glycerol 3-phosphate + L-glutamate + H+ in the cytosol. Imidazole-glycerol-3-phosphate synthase (EC 2.4.2.-), encoded by 1235459.3.3141_7.peg.
- D-erythro-1-(Imidazol-4-yl)glycerol 3-phosphate => H2O + 3-(Imidazol-4-yl)-2-oxopropyl phosphate in the cytosol. imidazoleglycerol-phosphate dehydratase (EC 4.2.1.19), encoded by 1235459.3.3142_11_8.peg.
- 2-Oxoglutarate + L-Histidinol phosphate <=> L-glutamate + 3-(Imidazol-4-yl)-2-oxopropyl phosphate in the cytosol. Histidinol-phosphate aminotransferase (EC 2.6.1.9), encoded by 1235459.3.3143_9.peg.
- H2O + L-Histidinol phosphate => L-Histidinol + phosphate in the cytosol. histidinol-phosphatase (EC 3.1.3.15), encoded by 1235459.3.3142_11_8.peg.
- H2O + L-Histidinol + 2 NAD+ => 3 H+ + L-histidine + 2 NADH in the cytosol. histidinol dehydrogenase (EC 1.1.1.23), encoded by 1235459.3.3144_15.peg.
- L-histidine => Ammonium + Urocanate in the cytosol. Histidase (EC 4.3.1.3), encoded by WP_023218074.1 or SEEM1958_RS16240.
- H2O + Urocanate => 4-Imidazolone-5-propanoate in the cytosol. Urocanase (EC 4.2.1.49), encoded by WP_023218073.1 or SEEM1958_RS16245.
- 4-Imidazolone-5-propanoate + H2O => N-Formimidoyl-L-glutamate + H+ in the cytosol. Imidazolonepropionase (EC 3.5.2.7), encoded by SEEM1958_RS16260 or WP_023218072.1.
- N-Formimidoyl-L-glutamate + H2O + H+ => Formamide + L-glutamate in the cytosol. formimidoylglutamase (EC 3.5.3.8), encoded by SEEM1958_RS16255 or SEEM1958_RS22930.
- H+ + L-histidine => CO2 + Histamine in the cytosol. Histidine Decarboxylase (EC 4.1.1.22, 4.1.1.28), encoded by WP_001005548.1 or SEEM1958_RS23280.
- L-Histidinol + NAD+ <=> H+ + L-Histidinal + NADH in the cytosol. L-histidinol:NAD+ oxidoreductase, encoded by (WP_000009622.1 or SEEM1958_RS09350) or (WP_000009622.1 or SEEM1958_RS09350).
- H2O + L-Histidinal + NAD+ => 2 H+ + L-histidine + NADH in the cytosol. L-histidinal:NAD+ oxidoreductase, encoded by (WP_000009622.1 or SEEM1958_RS09350) or (SEEM1958_RS09350 or WP_000009622.1).
- H2O + imidazole-4-acetaldehyde + NAD+ => 2 H+ + imidazol-4-ylacetate + NADH in the cytosol. Imidazole Acetaldeyde Dehydrogenase (EC 1.2.1.3), encoded by WP_000153505.1 or SEEM1958_RS03735 or WP_000183988.1.
- H2O + Indole-3-acetamide => indole-3-acetate + Ammonium in the cytosol. iad[c] amidohydrolase (EC 3.5.1.4), encoded by SEEM1958_RS18635.
- H2O + N-Formyl-L-aspartate <=> L-aspartate + Formate in the cytosol. N-Formyl-L-aspartate amidohydrolase, encoded by SEEM1958_RS14100.

Genes: 1235459.3.3145_1.peg, SEEM1958_RS16255, SEEM1958_RS22930, WP_023218074.1, SEEM1958_RS16240, WP_001005548.1, SEEM1958_RS23280, 1235459.3.3144_15.peg, WP_000009622.1, SEEM1958_RS09350, 1235459.3.3142_11_8.peg, 1235459.3.3143_9.peg, 1235459.3.3141_7.peg, WP_000153505.1, SEEM1958_RS03735, WP_000183988.1, SEEM1958_RS18635, SEEM1958_RS16260, WP_023218072.1, SEEM1958_RS14100, 1235459.3.3138_5_4.peg, 1235459.3.3140_6.peg, WP_023218073.1, SEEM1958_RS16245